AGORA2 Escherichia coli DEC10E: genome-scale metabolic model of Escherichia coli DEC10E (version 2.01)
AGORA2 reconstructs the metabolism of human-associated microbes: drafts from KBase/ModelSEED refined with the DEMETER pipeline (Heinken et al. 2023, PMID 36658342).

The model has 3592 reactions, 3108 metabolites and 1362 genes. Metabolites by compartment: cytosol 1986, extracellular space 561, periplasm 561.

Subsystems (reactions, genes):
- Transport, periplasmatic: 1153, 0
- Exchange/demand reaction: 581, 117
- Glycerophospholipid metabolism: 204, 68
- Drug metabolism: 183, 3
- Fatty acid synthesis: 132, 11
- Nucleotide interconversion: 80, 69
- Arginine and proline metabolism: 44, 65
- Cell wall biosynthesis: 39, 37
- Glycolysis/gluconeogenesis: 38, 66
- Reactions with no subsystem: 38, 17
- Pyruvate metabolism: 36, 70
- Xenobiotics metabolism: 34, 38
- Phenylalanine metabolism: 33, 40
- Fructose and mannose metabolism: 33, 56
- Valine, leucine, and isoleucine metabolism: 32, 41
- Pentose and glucuronate interconversions: 32, 47
- Lipopolysaccharide biosynthesis: 31, 28
- Pentose phosphate pathway: 30, 40
- Methionine and cysteine metabolism: 29, 40
- Folate metabolism: 29, 35
- Ubiquinone and other terpenoid-quinone biosynthesis: 28, 17
- Starch and sucrose metabolism: 27, 31
- Citric acid cycle: 26, 38
- Flavonoid, isoflavonoid, and polyphenol metabolism: 23, 21
- Pyrimidine synthesis: 23, 21
- Glyoxylate and dicarboxylate metabolism: 21, 43
- Lysine metabolism: 21, 24
- Glycine, serine, alanine, and threonine metabolism: 21, 35
- Fatty acid oxidation: 21, 21
- Vitamin B12 metabolism: 21, 14
- NAD metabolism: 21, 27
- Terpenoid backbone biosynthesis: 20, 16
- Biotin metabolism: 19, 13
- Tyrosine metabolism: 18, 32
- Tryptophan metabolism: 18, 28
- Peptide metabolism: 18, 9
- Propanoate metabolism: 17, 32
- Purine catabolism: 17, 25
- Galactose metabolism: 17, 24
- Pyrimidine catabolism: 16, 15
- Histidine metabolism: 16, 18
- Vitamin B6 metabolism: 15, 19
- Miscellaneous: 15, 28
- Aminosugar metabolism: 15, 27
- Thiamine metabolism: 15, 22
- Vitamin B2 metabolism: 14, 17
- CoA synthesis: 13, 11
- Glutamate metabolism: 13, 21
- Sulfur metabolism: 13, 21
- Purine synthesis: 13, 14
- Alanine and aspartate metabolism: 12, 19
- Glutathione metabolism: 11, 23
- Butanoate metabolism: 9, 10
- Urea cycle: 9, 20
- Sphingolipid metabolism: 9, 5
- Inositol phosphate metabolism: 9, 9
- Ascorbate and aldarate metabolism: 8, 11
- Beta-alanine metabolism: 8, 16
- Heme synthesis: 8, 9
- Nitrogen metabolism: 7, 6
- Aminobenzoate degradation: 6, 7
- Bile acid metabolism: 6, 2
- Plant polysaccharide degradation: 6, 6
- N-glycan degradation: 6, 5
- Others: 6, 8
- Vitamin A metabolism: 6, 11
- Methane metabolism: 5, 6
- Nucleotide sugar metabolism: 5, 6
- O-glycan degradation: 5, 2
- Unassigned: 5, 9
- Nucleotide salvage pathway: 4, 6
- Phenylpropanoid biosynthesis: 4, 2
- Cholesterol metabolism: 4, 3
- Squalene and cholesterol synthesis: 4, 6
- Geraniol degradation: 4, 9
- Fluorobenzoate degradation: 3, 1
- Benzoate degradation: 3, 2
- Tetrahydrobiopterin metabolism: 3, 2
- Fatty acid biosynthesis: 3, 2
- ROS detoxification: 3, 9
- Zeatin biosynthesis: 2, 2
- Toluene degradation: 2, 3
- Atrazine degradation: 2, 4
- Oxidative phosphorylation: 2, 3
- Steroid metabolism: 2, 4
- Biosynthesis of siderophore group nonribosomal peptides: 2, 2
- Primary amine metabolism: 2, 3
- Diterpenoid biosynthesis: 2, 1
- tRNA Charging: 2, 3
- Bile acid synthesis: 2, 9
- Taurine and hypotaurine metabolism: 2, 7
- Histone phosphorylation: 2, 5
- Limonene and pinene degradation: 2, 3
- Naphthalene degradation: 2, 4
- CoA catabolism: 2, 3
- Carbon fixation pathways in prokaryotes: 1, 4
- Glycine, serine and threonine metabolism: 1, 1
- Ether lipid metabolism: 1, 1
- Transport, extracellular: 1, 0
- C5-branched dibasic acid metabolism: 1, 2
- Nicotine degradation: 1, 1
- Heparan sulfate degradation: 1, 1
- Glycosphingolipid metabolism: 1, 1
- Arachidonic acid metabolism: 1, 2
- D-Arginine and D-ornithine metabolism: 1, 2
- Cyanoamino acid metabolism: 1, 3
- Lipoate metabolism: 1, 2
- Carbon fixation in photosynthetic organisms: 1, 1
- Isoquinoline alkaloid biosynthesis: 1, 1
- Selenoamino acid metabolism: 1, 3